Transport, Inner Membrane in an organism or community that the file does not name
Subsystem of bin51.fa_assembly.RAST.mdl (vicru93/Community-scale-metabolic-modelling-in-AD), a genome-scale metabolic model of an organism or community that the file does not name. It holds 13 reactions and 32 genes.
The model file names no subsystems; reactions are grouped by the subsystem or pathway that their identifiers have in BiGG, VMH, KEGG or MetaCyc, so a group may be only a fragment of its pathway.

1. Na+/glutamate symport (rxn05298_c0)
   L-Glutamate [extracellular space] + Na+ [extracellular space] ⇌ L-Glutamate [cytosol] + Na+ [cytosol]
   Genes: bin51.fa_assembly.RAST.CDS.3096_mRNA and bin51.fa_assembly.RAST.CDS.802 and bin51.fa_assembly.RAST.CDS.2772 and bin51.fa_assembly.RAST.CDS.1578 and bin51.fa_assembly.RAST.CDS.3096
   MetaNetX MNXR100285

2. oligopeptide-transporting ATPase (rxn05539_c0), EC 3.6.3.23
   H2O [cytosol] + ATP [cytosol] + Cys-Gly [extracellular space] → ADP [cytosol] + Phosphate [cytosol] + H+ [cytosol] + Cys-Gly [cytosol]
   Genes: bin51.fa_assembly.RAST.CDS.1846_mRNA and bin51.fa_assembly.RAST.CDS.3751 and bin51.fa_assembly.RAST.CDS.3751_mRNA and bin51.fa_assembly.RAST.CDS.1846
   MetaNetX MNXR96656

3. acetate reversible transport via proton symport (rxn05488_c0), EC 2.A.1.13.-
   Acetate [extracellular space] + H+ [extracellular space] ⇌ Acetate [cytosol] + H+ [cytosol]
   Genes: bin51.fa_assembly.RAST.CDS.4153_mRNA and bin51.fa_assembly.RAST.CDS.4153 and bin51.fa_assembly.RAST.CDS.1835 and bin51.fa_assembly.RAST.CDS.1835_mRNA
   MetaNetX MNXR95429

4. L-arabinose transport via ABC system (rxn05173_c0)
   H2O [cytosol] + ATP [cytosol] + L-Arabinose [extracellular space] → ADP [cytosol] + Phosphate [cytosol] + H+ [cytosol] + L-Arabinose [cytosol]
   Genes: bin51.fa_assembly.RAST.CDS.2824_mRNA and bin51.fa_assembly.RAST.CDS.2824
   MetaNetX MNXR126447

5. Glycine betaine transport via ABC system (rxn05181_c0), EC 3.A.1.12.-
   H2O [cytosol] + ATP [cytosol] + BET [extracellular space] → ADP [cytosol] + Phosphate [cytosol] + H+ [cytosol] + BET [cytosol]
   Genes: bin51.fa_assembly.RAST.CDS.3993 and bin51.fa_assembly.RAST.CDS.3995 and bin51.fa_assembly.RAST.CDS.3992 and bin51.fa_assembly.RAST.CDS.3994 and bin51.fa_assembly.RAST.CDS.2327
   MetaNetX MNXR100314

6. L-fucose transport via proton symport (rxn05691_c0)
   H+ [extracellular space] + L-Fucose [extracellular space] ⇌ H+ [cytosol] + L-Fucose [cytosol]
   Genes: bin51.fa_assembly.RAST.CDS.287 and bin51.fa_assembly.RAST.CDS.287_mRNA
   MetaNetX MNXR126357

7. nonpolar-amino-acid-transporting ATPase (rxn05179_c0), EC 3.6.3.22
   H2O [cytosol] + ATP [cytosol] + L-Isoleucine [extracellular space] → ADP [cytosol] + Phosphate [cytosol] + H+ [cytosol] + L-Isoleucine [cytosol]
   Genes: bin51.fa_assembly.RAST.CDS.340 and bin51.fa_assembly.RAST.CDS.340_mRNA
   MetaNetX MNXR100821

8. ATP phosphohydrolase (polar-amino-acid-importing) (rxn05155_c0), EC 7.4.2.1, 3.6.3.21
   H2O [cytosol] + ATP [cytosol] + L-Glutamine [extracellular space] → ADP [cytosol] + Phosphate [cytosol] + L-Glutamine [cytosol] + H+ [cytosol]
   Genes: bin51.fa_assembly.RAST.CDS.3213_mRNA and bin51.fa_assembly.RAST.CDS.3213
   MetaNetX MNXR100258

9. nonpolar-amino-acid-transporting ATPase (rxn05168_c0), EC 3.6.3.22
   H2O [cytosol] + ATP [cytosol] + L-Valine [extracellular space] → ADP [cytosol] + Phosphate [cytosol] + H+ [cytosol] + L-Valine [cytosol]
   Genes: bin51.fa_assembly.RAST.CDS.340 and bin51.fa_assembly.RAST.CDS.340_mRNA
   MetaNetX MNXR105187

10. L-lysine transport out via proton antiport reversible (rxn05305_c0)
   L-Lysine [cytosol] + H+ [extracellular space] → L-Lysine [extracellular space] + H+ [cytosol]
   Genes: bin51.fa_assembly.RAST.CDS.221 and bin51.fa_assembly.RAST.CDS.2850 and bin51.fa_assembly.RAST.CDS.1919 and bin51.fa_assembly.RAST.CDS.2850_mRNA and bin51.fa_assembly.RAST.CDS.1919_mRNA and bin51.fa_assembly.RAST.CDS.221_mRNA
   MetaNetX MNXR101267

11. formate transport in via proton symport (rxn05559_c0)
   Formate [extracellular space] + H+ [extracellular space] ⇌ Formate [cytosol] + H+ [cytosol]
   MetaNetX MNXR99621

12. acetaldehyde transport via diffusion (extracellular to periplasm) (rxn08032_c0)
   Acetaldehyde [cytosol] ⇌ Acetaldehyde [extracellular space]
   MetaNetX MNXR95212

13. hydrogen transport via diffusion (extracellular to periplasm) (rxn08691_c0)
   H2 [cytosol] ⇌ H2 [extracellular space]
   MetaNetX MNXR100495

Genes: bin51.fa_assembly.RAST.CDS.3096_mRNA, bin51.fa_assembly.RAST.CDS.802, bin51.fa_assembly.RAST.CDS.2772, bin51.fa_assembly.RAST.CDS.1578, bin51.fa_assembly.RAST.CDS.3096, bin51.fa_assembly.RAST.CDS.1846_mRNA, bin51.fa_assembly.RAST.CDS.3751, bin51.fa_assembly.RAST.CDS.3751_mRNA, bin51.fa_assembly.RAST.CDS.1846, bin51.fa_assembly.RAST.CDS.4153_mRNA, bin51.fa_assembly.RAST.CDS.4153, bin51.fa_assembly.RAST.CDS.1835, bin51.fa_assembly.RAST.CDS.1835_mRNA, bin51.fa_assembly.RAST.CDS.2824_mRNA, bin51.fa_assembly.RAST.CDS.2824, bin51.fa_assembly.RAST.CDS.3993, bin51.fa_assembly.RAST.CDS.3995, bin51.fa_assembly.RAST.CDS.3992, bin51.fa_assembly.RAST.CDS.3994, bin51.fa_assembly.RAST.CDS.2327, bin51.fa_assembly.RAST.CDS.287, bin51.fa_assembly.RAST.CDS.287_mRNA, bin51.fa_assembly.RAST.CDS.340, bin51.fa_assembly.RAST.CDS.340_mRNA, bin51.fa_assembly.RAST.CDS.3213_mRNA, bin51.fa_assembly.RAST.CDS.3213, bin51.fa_assembly.RAST.CDS.221, bin51.fa_assembly.RAST.CDS.2850, bin51.fa_assembly.RAST.CDS.1919, bin51.fa_assembly.RAST.CDS.2850_mRNA, bin51.fa_assembly.RAST.CDS.1919_mRNA, bin51.fa_assembly.RAST.CDS.221_mRNA